P1_G3 (Mvgnu/glyclact): Histidine metabolism
Organism: an organism or community that the file does not name
16 reactions and 17 genes.
The model file names no subsystems; reactions are grouped by the subsystem or pathway that their identifiers have in BiGG, VMH, KEGG or MetaCyc, so a group may be only a fragment of its pathway.

- ATP + Alpha-D-Ribose 5-phosphate <=> AMP + H+ + 5-Phospho-alpha-D-ribose 1-diphosphate in the cytosol. Phosphoribosylpyrophosphate synthetase (EC 2.7.6.1), encoded by IHANNKHC_00595 or IHANNKHC_01627.
- ATP + 5-Phospho-alpha-D-ribose 1-diphosphate => Diphosphate + 1-(5-Phosphoribosyl)-ATP in the cytosol. ATP phosphoribosyltransferase (EC 2.4.2.17), encoded by IHANNKHC_00190.
- H2O + 1-(5-Phosphoribosyl)-ATP => H+ + Diphosphate + 1-(5-Phosphoribosyl)-AMP in the cytosol. Phosphoribosyl-ATP pyrophosphatase (EC 3.6.1.31), encoded by IHANNKHC_00197.
- H2O + 1-(5-Phosphoribosyl)-AMP => 1-(5-Phosphoribosyl)-5-[(5-phosphoribosylamino)methylideneamino]imidazole-4-carboxamide in the cytosol. Phosphoribosyl-AMP cyclohydrolase (EC 3.5.4.19), encoded by IHANNKHC_00197.
- 1-(5-Phosphoribosyl)-5-[(5-phosphoribosylamino)methylideneamino]imidazole-4-carboxamide <=> 5-[(5-phospho-1-deoxyribulos-1-ylamino)methylideneamino]-1-(5-phosphoribosyl)imidazole-4-carboxamide in the cytosol. 1-(5-phosphoribosyl)-5-[(5-phosphoribosylamino)methylideneamino)imidazole-4-carboxamide isomerase (EC 5.3.1.16), encoded by IHANNKHC_00195.
- L-Glutamine + 5-[(5-phospho-1-deoxyribulos-1-ylamino)methylideneamino]-1-(5-phosphoribosyl)imidazole-4-carboxamide => 5-Amino-1-(5-Phospho-D-ribosyl)imidazole-4-carboxamide + D-erythro-1-(Imidazol-4-yl)glycerol 3-phosphate + L-Glutamate + H+ in the cytosol. Imidazole-glycerol-3-phosphate synthase (EC 2.4.2.-, 4.1.3.-), encoded by IHANNKHC_00194 and IHANNKHC_00196.
- D-erythro-1-(Imidazol-4-yl)glycerol 3-phosphate => H2O + 3-(Imidazol-4-yl)-2-oxopropyl phosphate in the cytosol. Imidazoleglycerol-phosphate dehydratase (EC 4.2.1.19), encoded by IHANNKHC_00193.
- L-Glutamate + 3-(Imidazol-4-yl)-2-oxopropyl phosphate => 2-Oxoglutarate + L-Histidinol phosphate in the cytosol. Histidinol-phosphate transaminase (EC 2.6.1.9), encoded by IHANNKHC_00192 or IHANNKHC_02621.
- H2O + L-Histidinol phosphate => L-Histidinol + Phosphate in the cytosol. Histidinol-phosphatase (EC 3.1.3.15), encoded by IHANNKHC_00193 or IHANNKHC_01452.
- H2O + L-Histidinol + 2 Nicotinamide adenine dinucleotide => 3 H+ + L-Histidine + 2 Nicotinamide adenine dinucleotide - reduced in the cytosol. Histidinol dehydrogenase (EC 1.1.1.23), encoded by IHANNKHC_00191.
- L-Histidine => Ammonium + Urocanate in the cytosol. Histidase r (EC 4.3.1.3), encoded by IHANNKHC_04189.
- H2O + Urocanate => 4-Imidazolone-5-propanoate in the cytosol. Urocanase (EC 4.2.1.49), encoded by IHANNKHC_04188.
- 4-Imidazolone-5-propanoate + H2O => N-Formimidoyl-L-glutamate in the cytosol. Imidazolonepropionase (EC 3.5.2.7), encoded by IHANNKHC_04193.
- N-Formimidoyl-L-glutamate + H2O => Formamide + L-Glutamate in the cytosol. Formimidoylglutamase (EC 3.5.3.8), no gene assigned.
- N-Formimidoyl-L-glutamate + H2O + H+ => N-Formyl-L-glutamate + Ammonium in the cytosol. N formimino L glutamate inimohydrolase, encoded by IHANNKHC_04192.
- N-Formyl-L-glutamate + H2O => Formate + L-Glutamate + H+ in the cytosol. N Formyl L glutamate amidohydrolase, encoded by IHANNKHC_04194.